AGORA 1.03 Streptococcus mitis NCTC 12261: Nucleotide salvage pathway
Organism: Streptococcus mitis NCTC 12261
4 reactions and 4 genes.

1. Adenine Phosphoribosyltransferase (ADPT), EC 2.4.2.7, 2.4.2.8
   Adenine + 5-Phospho-alpha-D-ribose 1-diphosphate => AMP + Diphosphate  (cytosol)
   Genes: g.510.peg.1543

2. Guanine Phosphoribosyltransferase (GUAPRT), EC 2.4.2.22, 2.4.2.7, 2.4.2.8
   Guanine + 5-Phospho-alpha-D-ribose 1-diphosphate => GMP + Diphosphate  (cytosol)
   Genes: g.510.peg.1462 or g.510.peg.1273

3. Hypoxanthine Phosphoribosyltransferase (Hypoxanthine) (HXPRT), EC 2.4.2.8
   Hypoxanthine + 5-Phospho-alpha-D-ribose 1-diphosphate => IMP + Diphosphate  (cytosol)
   Genes: g.510.peg.1273 or g.510.peg.1462

4. uracil phosphoribosyltransferase (UPPRT), EC 2.4.2.9
   5-Phospho-alpha-D-ribose 1-diphosphate + uracil => Diphosphate + UMP  (cytosol)
   Genes: g.510.peg.1199 and g.510.peg.1199

Genes: g.510.peg.1543, g.510.peg.1462, g.510.peg.1273, g.510.peg.1199